SRR9205910.asm1 (Gibbons-Lab/2021_microbiome_course_data): Alanine and Aspartate Metabolism
Organism: an organism or community that the file does not name
9 reactions and 10 genes.
The model file names no subsystems; reactions are grouped by the subsystem or pathway that their identifiers have in BiGG, VMH, KEGG or MetaCyc, so a group may be only a fragment of its pathway.

- L-Alanine <=> D-Alanine in the cytosol. Alanine racemase (EC 5.1.1.1), encoded by k141_47_40 or k141_48_167.
- 2-Oxoglutarate + L-Alanine <=> L-Glutamate + Pyruvate in the cytosol. L-alanine transaminase (EC 2.6.1.2), encoded by k141_1_124.
- 2-Oxoglutarate + L-Aspartate <=> L-Glutamate + Oxaloacetate in the cytosol. Aspartate transaminase (EC 2.6.1.1), encoded by k141_1_124 or k141_39_24 or k141_39_40.
- L-Asparagine + H2O => L-Aspartate + Ammonium in the periplasm. L-asparaginase (EC 3.5.1.1, 3.5.1.38, 3.5.5.4), encoded by k141_35_352.
- L-Asparagine + H2O => L-Aspartate + Ammonium in the cytosol. L-asparaginase (EC 3.5.1.1, 3.5.1.38, 3.5.5.4), encoded by k141_35_352 or k141_46_474.
- L-Aspartate + ATP + L-Glutamine + H2O => AMP + L-Asparagine + L-Glutamate + H+ + Diphosphate in the cytosol. Asparagine synthase (glutamine-hydrolysing) (EC 6.3.5.4), encoded by k141_23_36 or k141_46_474.
- L-Aspartate + ATP + Ammonium => AMP + L-Asparagine + H+ + Diphosphate in the cytosol. Asparagine synthetase (EC 6.3.1.1, 6.3.5.4), encoded by k141_23_36.
- L-Aspartate + H2O + O2 => Hydrogen peroxide + Ammonium + Oxaloacetate in the cytosol. L-aspartate oxidase (EC 1.4.3.16, 1.4.3.2), encoded by k141_46_375.
- L-Aspartate => Fumarate + Ammonium in the cytosol. L-aspartase (EC 4.3.1.1), encoded by k141_48_175.

Genes: k141_47_40, k141_48_167, k141_1_124, k141_35_352, k141_46_474, k141_23_36, k141_46_375, k141_48_175, k141_39_24, k141_39_40